MetaCyc:mevalonate pathway I (eukaryotes and bacteria) in an organism or community that the file does not name
Subsystem of Model Exported from COBRA Toolbox (emilpaulitz/PCM), a genome-scale metabolic model of an organism or community that the file does not name. It holds 5 reactions and 2 genes.

reaction | equation | compartment | EC | gene rule | PMID
R01978: acetyl-CoA:acetoacetyl-CoA C-acetyltransferase (thioester-hydrolysing, carboxymethyl-forming) | H2O, water + [FA0705] CoA 2:0 [Acetyl coenzyme A] + Acetoacetyl-CoA -> (S)-3-Hydroxy-3-methylglutaryl-CoA + CoA | chloroplast | - | - | -
R01123_EXP_1: isopentenyl-diphosphate Delta3-Delta2-isomerase | [PR0101] Isopentenyl_diphosphate -> Dimethylallyl_diphosphate | chloroplast | 5.3.3.2 | ATAre_2_3G11870 | -
R01123_REV_EXP_1: isopentenyl-diphosphate Delta3-Delta2-isomerase (reversible) | Dimethylallyl_diphosphate -> [PR0101] Isopentenyl_diphosphate | chloroplast | 5.3.3.2 | ATAre_2_3G11870 | -
R01123_EXP_2: isopentenyl-diphosphate Delta3-Delta2-isomerase | [PR0101] Isopentenyl_diphosphate -> Dimethylallyl_diphosphate | chloroplast | 5.3.3.2 | ATAre_2_5G24020 | -
R01123_REV_EXP_2: isopentenyl-diphosphate Delta3-Delta2-isomerase (reversible) | Dimethylallyl_diphosphate -> [PR0101] Isopentenyl_diphosphate | chloroplast | 5.3.3.2 | ATAre_2_5G24020 | -